# Glycerolipid metabolism - Mycoplasmoides gallisepticum WI01_2001.043-13-2P
KEGG pathway mgw00561
Organism: Mycoplasmoides gallisepticum WI01_2001.043-13-2P (Prokaryotes > Bacteria > Mycoplasmatota > Mycoplasmoides)
Genes are placed on KEGG's reference pathway by orthology. The organism may not use every step.
Class: Metabolism > Lipid metabolism

Reactions:
  1-Acyl-sn-glycerol 3-phosphate => Phosphatidate. Phosphatidate + CoA <=> 1-Acyl-sn-glycerol 3-phosphate + Acyl-CoA (R02241, EC 2.3.1.51). Catalysed by 1-acyl-sn-glycerol-3-phosphate acyltransferase: plsC (HFMG01WIA_2995).
  Glycerol => sn-Glycerol 3-phosphate. ATP + Glycerol <=> ADP + sn-Glycerol 3-phosphate (R00847, EC 2.7.1.30). Catalysed by glycerol kinase: glpK (HFMG01WIA_0088).
  Acyl phosphate + sn-Glycerol 3-phosphate => 1-Acyl-sn-glycerol 3-phosphate. Acyl phosphate + sn-Glycerol 3-phosphate <=> 1-Acyl-sn-glycerol 3-phosphate + Orthophosphate (R12241, EC 2.3.1.275). Catalysed by acyl phosphate:glycerol-3-phosphate acyltransferase: HFMG01WIA_2872.
  D-Glyceraldehyde <=> D-Glycerate. D-Glyceraldehyde + NAD+ + H2O <=> D-Glycerate + NADH + H+ (R01752, EC 1.2.1.3). Catalysed by aldehyde dehydrogenase (NAD+): HFMG01WIA_5200, HFMG01WIA_5362.
  Acyl-[acyl-carrier protein] => Acyl phosphate. Acyl-[acyl-carrier protein] + Orthophosphate <=> Acyl phosphate + Acyl-carrier protein (R12240, EC 2.3.1.274). Catalysed by phosphate acyltransferase: plsX (HFMG01WIA_3618).
